Cardiolipin Biosynthesis CL(a-13:0/i-13:0/a-15:0/i-20:0)[rac] (PW386805)

Organism: Homo sapiens
Category: Metabolic

Description:
Cardiolipin (CL) is an important component of the inner mitochondrial membrane where it constitutes about 20% of the total lipid composition. It is essential for the optimal function of numerous enzymes that are involved in mitochondrial energy metabolism (Wikipedia). Cardiolipin biosynthesis occurs mainly in the mitochondria, but there also exists an alternative synthesis route for CDP-diacylglycerol that takes place in the endoplasmic reticulum. This second route may supplement this pathway. All membrane-localized enzymes are coloured dark green in the image. First, dihydroxyacetone phosphate (or glycerone phosphate) from glycolysis is used by the cytosolic enzyme glycerol-3-phosphate dehydrogenase [NAD(+)] to synthesize sn-glycerol 3-phosphate. Second, the mitochondrial outer membrane enzyme glycerol-3-phosphate acyltransferase esterifies an acyl-group to the sn-1 position of sn-glycerol 3-phosphate to form 1-acyl-sn-glycerol 3-phosphate (lysophosphatidic acid or LPA). Third, the enzyme 1-acyl-sn-glycerol-3-phosphate acyltransferase converts LPA into phosphatidic acid (PA or 1,2-diacyl-sn-glycerol 3-phosphate) by esterifying an acyl-group to the sn-2 position of the glycerol backbone. PA is then transferred to the inner mitochondrial membrane to continue cardiolipin synthesis. Fourth, magnesium-dependent phosphatidate cytidylyltransferase catalyzes the conversion of PA into CDP-diacylglycerol. Fifth, CDP-diacylglycerol--glycerol-3-phosphate 3-phosphatidyltransferase synthesizes phosphatidylglycerophosphate (PGP). Sixth, phosphatidylglycerophosphatase and protein-tyrosine phosphatase dephosphorylates PGP to form phosphatidylglycerol (PG). Last, cardiolipin synthase catalyzes the synthesis of cardiolipin by transferring a phosphatidyl group from a second CDP-diacylglycerol to PG. It requires a divalent metal cation cofactor.

Reactions among these elements:
1. Dihydroxyacetone phosphate + NADH => Glycerol 3-phosphate + NAD; catalyst: Glycerol-3-phosphate dehydrogenase [NAD(+)], cytoplasmic (GPD1)
2. Anteisotridecanoyl-CoA + Glycerol 3-phosphate => Coenzyme A + LysoPA(a-13:0/0:0); catalyst: Glycerol-3-phosphate acyltransferase (GPAM)
3. LysoPA(a-13:0/0:0) + Isotridecanoyl-CoA => PA(a-13:0/i-13:0) + Coenzyme A; catalyst: 1-Acyl-sn-glycerol-3-phosphate acyltransferase epsilon (AGPAT5)
4. Cytidine triphosphate + PA(a-13:0/i-13:0) => Pyrophosphate + CDP-DG(a-13:0/i-13:0); catalyst: Phosphatidate cytidylyltransferase 2 (CDS2)
5. CDP-DG(a-13:0/i-13:0) + Glycerol 3-phosphate => PGP(a-13:0/i-13:0) + Cytidine monophosphate; catalyst: CDP-diacylglycerol--glycerol-3-phosphate 3-phosphatidyltransferase, mitochondrial (PGS1)

Proteins:
Glycerol-3-phosphate dehydrogenase [NAD(+)], cytoplasmic (GPD1, P21695); 1-Acyl-sn-glycerol-3-phosphate acyltransferase epsilon (AGPAT5, Q9NUQ2); Phosphatidate cytidylyltransferase 2 (CDS2, O95674); CDP-diacylglycerol--glycerol-3-phosphate 3-phosphatidyltransferase, mitochondrial (PGS1, Q32NB8); Phosphatidylglycerophosphatase and protein-tyrosine phosphatase 1 (PTPMT1, Q8WUK0); Cardiolipin synthase (CRLS1, Q9UJA2); Glycerol-3-phosphate acyltransferase

Genes in the diagram:
GPAM

Metabolites:
Anteisotridecanoyl-CoA; CDP-DG(a-13:0/i-13:0); CDP-DG(a-15:0/i-20:0); Coenzyme A; Cytidine monophosphate; Cytidine triphosphate; Dihydroxyacetone phosphate; Glycerol 3-phosphate; Hydrogen Ion; Isotridecanoyl-CoA; LysoPA(a-13:0/0:0); NAD; NADH; PA(a-13:0/i-13:0); PG(16:0/16:0); PGP(a-13:0/i-13:0); Phosphate; Pyrophosphate; Water

References:
PMID 16678169, PMID 21173190, PMID 22409430, PMID 18238778